A KEGG organism pathway
Organism: Cereibacter sphaeroides 2.4.1 (Prokaryotes > Bacteria > Alphaproteobacteria > Cereibacter) (part 1 of 9)
The steps and any description are KEGG's general ones. This genome's genes are matched to them by orthology.

[Reaction sequence 1]
Step 1: Acetyl-[acyl-carrier protein] + Malonyl-[acyl-carrier protein] <=> Acetoacetyl-[acp]. Acetyl-[acyl-carrier protein] + Malonyl-[acyl-carrier protein] <=> Acetoacetyl-[acp] + CO2 + Acyl-carrier protein (R04355, EC 2.3.1.179, 2.3.1.41). Catalysed by 3-oxoacyl-[acyl-carrier-protein] synthase I: fabB (RSP_3177), RSP_3468; 3-oxoacyl-[acyl-carrier-protein] synthase II: fabF (RSP_2464).
Step 2: Acetoacetyl-[acp] <=> (3R)-3-Hydroxybutanoyl-[acyl-carrier protein]. (3R)-3-Hydroxybutanoyl-[acyl-carrier protein] + NADP+ <=> Acetoacetyl-[acp] + NADPH + H+ (R04533, EC 1.1.1.100). Catalysed by 3-oxoacyl-[acyl-carrier protein] reductase: RSP_0610, RSP_2371, fabG (RSP_2461), fabG1 (RSP_2538), RSP_3062, RSP_3440.
Step 3: (3R)-3-Hydroxybutanoyl-[acyl-carrier protein] <=> But-2-enoyl-[acyl-carrier protein]. (3R)-3-Hydroxybutanoyl-[acyl-carrier protein] <=> But-2-enoyl-[acyl-carrier protein] + H2O (R04428, EC 4.2.1.59). Catalysed by 3-hydroxyacyl-[acyl-carrier protein] dehydratase / trans-2-decenoyl-[acyl-carrier protein] isomerase: fabA (RSP_3178); 3-hydroxyacyl-[acyl-carrier-protein] dehydratase: fabZ (RSP_2712).
Step 4: But-2-enoyl-[acyl-carrier protein] <=> Butyryl-[acp]. Butyryl-[acp] + NAD+ <=> But-2-enoyl-[acyl-carrier protein] + NADH + H+ (R04429, EC 1.3.1.9). Catalysed by enoyl-[acyl-carrier protein] reductase I: RSP_1256, fabI1 (RSP_2344), fabI (RSP_3176). Alternatively: Butyryl-[acp] + NADP+ <=> But-2-enoyl-[acyl-carrier protein] + NADPH + H+ (R04430, EC 1.3.1.10). Catalysed by enoyl-[acyl-carrier protein] reductase I: RSP_1256, fabI1, fabI.
Step 5: Butyryl-[acp] + Malonyl-[acyl-carrier protein] <=> 3-Oxohexanoyl-[acp]. Butyryl-[acp] + Malonyl-[acyl-carrier protein] <=> 3-Oxohexanoyl-[acp] + CO2 + Acyl-carrier protein (R04952, EC 2.3.1.179, 2.3.1.41). Catalysed by 3-oxoacyl-[acyl-carrier-protein] synthase I: fabB, RSP_3468; 3-oxoacyl-[acyl-carrier-protein] synthase II: fabF.
Step 6: 3-Oxohexanoyl-[acp] <=> (3R)-3-Hydroxyhexanoyl-[acyl-carrier protein]. (3R)-3-Hydroxyhexanoyl-[acyl-carrier protein] + NADP+ <=> 3-Oxohexanoyl-[acp] + NADPH + H+ (R04953, EC 1.1.1.100). Catalysed by 3-oxoacyl-[acyl-carrier protein] reductase: RSP_0610, RSP_2371, fabG, fabG1, RSP_3062, RSP_3440.
Step 7: (3R)-3-Hydroxyhexanoyl-[acyl-carrier protein] <=> trans-Hex-2-enoyl-[acp]. (3R)-3-Hydroxyhexanoyl-[acyl-carrier protein] <=> trans-Hex-2-enoyl-[acp] + H2O (R04954, EC 4.2.1.59). Catalysed by 3-hydroxyacyl-[acyl-carrier protein] dehydratase / trans-2-decenoyl-[acyl-carrier protein] isomerase: fabA; 3-hydroxyacyl-[acyl-carrier-protein] dehydratase: fabZ.
Step 8: trans-Hex-2-enoyl-[acp] <=> Hexanoyl-[acp]. Hexanoyl-[acp] + NAD+ <=> trans-Hex-2-enoyl-[acp] + NADH + H+ (R04955, EC 1.3.1.9). Catalysed by enoyl-[acyl-carrier protein] reductase I: RSP_1256, fabI1, fabI. Alternatively: Hexanoyl-[acp] + NADP+ <=> trans-Hex-2-enoyl-[acp] + NADPH + H+ (R04956, EC 1.3.1.10). Catalysed by enoyl-[acyl-carrier protein] reductase I: RSP_1256, fabI1, fabI.
Step 9: Hexanoyl-[acp] + Malonyl-[acyl-carrier protein] <=> 3-Oxooctanoyl-[acp]. Hexanoyl-[acp] + Malonyl-[acyl-carrier protein] <=> 3-Oxooctanoyl-[acp] + CO2 + Acyl-carrier protein (R04957, EC 2.3.1.179, 2.3.1.41). Catalysed by 3-oxoacyl-[acyl-carrier-protein] synthase I: fabB, RSP_3468; 3-oxoacyl-[acyl-carrier-protein] synthase II: fabF.
Step 10: 3-Oxooctanoyl-[acp] <=> (3R)-3-Hydroxyoctanoyl-[acyl-carrier protein]. (3R)-3-Hydroxyoctanoyl-[acyl-carrier protein] + NADP+ <=> 3-Oxooctanoyl-[acp] + NADPH + H+ (R04536, EC 1.1.1.100). Catalysed by 3-oxoacyl-[acyl-carrier protein] reductase: RSP_0610, RSP_2371, fabG, fabG1, RSP_3062, RSP_3440.
Step 11: (3R)-3-Hydroxyoctanoyl-[acyl-carrier protein] <=> trans-Oct-2-enoyl-[acp]. (3R)-3-Hydroxyoctanoyl-[acyl-carrier protein] <=> trans-Oct-2-enoyl-[acp] + H2O (R04537, EC 4.2.1.59). Catalysed by 3-hydroxyacyl-[acyl-carrier protein] dehydratase / trans-2-decenoyl-[acyl-carrier protein] isomerase: fabA; 3-hydroxyacyl-[acyl-carrier-protein] dehydratase: fabZ.
Step 12: trans-Oct-2-enoyl-[acp] <=> Octanoyl-[acp]. Octanoyl-[acp] + NAD+ <=> trans-Oct-2-enoyl-[acp] + NADH + H+ (R04958, EC 1.3.1.9). Catalysed by enoyl-[acyl-carrier protein] reductase I: RSP_1256, fabI1, fabI. Alternatively: Octanoyl-[acp] + NADP+ <=> trans-Oct-2-enoyl-[acp] + NADPH + H+ (R04959, EC 1.3.1.10). Catalysed by enoyl-[acyl-carrier protein] reductase I: RSP_1256, fabI1, fabI.
Step 13: Octanoyl-[acp] + Malonyl-[acyl-carrier protein] <=> 3-Oxodecanoyl-[acp]. Octanoyl-[acp] + Malonyl-[acyl-carrier protein] <=> 3-Oxodecanoyl-[acp] + CO2 + Acyl-carrier protein (R04960, EC 2.3.1.179, 2.3.1.41). Catalysed by 3-oxoacyl-[acyl-carrier-protein] synthase I: fabB, RSP_3468; 3-oxoacyl-[acyl-carrier-protein] synthase II: fabF.
Step 14: 3-Oxodecanoyl-[acp] <=> (3R)-3-Hydroxydecanoyl-[acyl-carrier protein]. (3R)-3-Hydroxydecanoyl-[acyl-carrier protein] + NADP+ <=> 3-Oxodecanoyl-[acp] + NADPH (R04534, EC 1.1.1.100). Catalysed by 3-oxoacyl-[acyl-carrier protein] reductase: RSP_0610, RSP_2371, fabG, fabG1, RSP_3062, RSP_3440.
Step 15: (3R)-3-Hydroxydecanoyl-[acyl-carrier protein] <=> trans-Dec-2-enoyl-[acp]. (3R)-3-Hydroxydecanoyl-[acyl-carrier protein] <=> trans-Dec-2-enoyl-[acp] + H2O (R04535, EC 4.2.1.59). Catalysed by 3-hydroxyacyl-[acyl-carrier protein] dehydratase / trans-2-decenoyl-[acyl-carrier protein] isomerase: fabA; 3-hydroxyacyl-[acyl-carrier-protein] dehydratase: fabZ.
Step 16: trans-Dec-2-enoyl-[acp] <=> Decanoyl-[acp]. Decanoyl-[acp] + NAD+ <=> trans-Dec-2-enoyl-[acp] + NADH + H+ (R04961, EC 1.3.1.9). Catalysed by enoyl-[acyl-carrier protein] reductase I: RSP_1256, fabI1, fabI. Alternatively: Decanoyl-[acp] + NADP+ <=> trans-Dec-2-enoyl-[acp] + NADPH + H+ (R04962, EC 1.3.1.10). Catalysed by enoyl-[acyl-carrier protein] reductase I: RSP_1256, fabI1, fabI.
Step 17: Decanoyl-[acp] + Malonyl-[acyl-carrier protein] <=> 3-Oxododecanoyl-[acp]. Decanoyl-[acp] + Malonyl-[acyl-carrier protein] <=> 3-Oxododecanoyl-[acp] + CO2 + Acyl-carrier protein (R04963, EC 2.3.1.179, 2.3.1.41). Catalysed by 3-oxoacyl-[acyl-carrier-protein] synthase I: fabB, RSP_3468; 3-oxoacyl-[acyl-carrier-protein] synthase II: fabF.
Step 18: 3-Oxododecanoyl-[acp] <=> (3R)-3-Hydroxydodecanoyl-[acyl-carrier protein]. (3R)-3-Hydroxydodecanoyl-[acyl-carrier protein] + NADP+ <=> 3-Oxododecanoyl-[acp] + NADPH + H+ (R04964, EC 1.1.1.100). Catalysed by 3-oxoacyl-[acyl-carrier protein] reductase: RSP_0610, RSP_2371, fabG, fabG1, RSP_3062, RSP_3440.
Step 19: (3R)-3-Hydroxydodecanoyl-[acyl-carrier protein] <=> trans-Dodec-2-enoyl-[acp]. (3R)-3-Hydroxydodecanoyl-[acyl-carrier protein] <=> trans-Dodec-2-enoyl-[acp] + H2O (R04965, EC 4.2.1.59). Catalysed by 3-hydroxyacyl-[acyl-carrier protein] dehydratase / trans-2-decenoyl-[acyl-carrier protein] isomerase: fabA; 3-hydroxyacyl-[acyl-carrier-protein] dehydratase: fabZ.
Step 20: trans-Dodec-2-enoyl-[acp] <=> Dodecanoyl-[acyl-carrier protein]. Dodecanoyl-[acyl-carrier protein] + NAD+ <=> trans-Dodec-2-enoyl-[acp] + NADH + H+ (R04724, EC 1.3.1.9). Catalysed by enoyl-[acyl-carrier protein] reductase I: RSP_1256, fabI1, fabI. Alternatively: Dodecanoyl-[acyl-carrier protein] + NADP+ <=> trans-Dodec-2-enoyl-[acp] + NADPH + H+ (R04725, EC 1.3.1.10). Catalysed by enoyl-[acyl-carrier protein] reductase I: RSP_1256, fabI1, fabI.
Step 21: Dodecanoyl-[acyl-carrier protein] + Malonyl-[acyl-carrier protein] <=> 3-Oxotetradecanoyl-[acp]. Dodecanoyl-[acyl-carrier protein] + Malonyl-[acyl-carrier protein] <=> 3-Oxotetradecanoyl-[acp] + CO2 + Acyl-carrier protein (R04726, EC 2.3.1.179, 2.3.1.41). Catalysed by 3-oxoacyl-[acyl-carrier-protein] synthase I: fabB, RSP_3468; 3-oxoacyl-[acyl-carrier-protein] synthase II: fabF.
Step 22: 3-Oxotetradecanoyl-[acp] <=> (3R)-3-Hydroxytetradecanoyl-[acyl-carrier protein]. (3R)-3-Hydroxytetradecanoyl-[acyl-carrier protein] + NADP+ <=> 3-Oxotetradecanoyl-[acp] + NADPH + H+ (R04566, EC 1.1.1.100). Catalysed by 3-oxoacyl-[acyl-carrier protein] reductase: RSP_0610, RSP_2371, fabG, fabG1, RSP_3062, RSP_3440.
Step 23: (3R)-3-Hydroxytetradecanoyl-[acyl-carrier protein] <=> trans-Tetradec-2-enoyl-[acp]. (3R)-3-Hydroxytetradecanoyl-[acyl-carrier protein] <=> trans-Tetradec-2-enoyl-[acp] + H2O (R04568, EC 4.2.1.59). Catalysed by 3-hydroxyacyl-[acyl-carrier protein] dehydratase / trans-2-decenoyl-[acyl-carrier protein] isomerase: fabA; 3-hydroxyacyl-[acyl-carrier-protein] dehydratase: fabZ.
Step 24: trans-Tetradec-2-enoyl-[acp] <=> Tetradecanoyl-[acp]. Tetradecanoyl-[acp] + NAD+ <=> trans-Tetradec-2-enoyl-[acp] + NADH + H+ (R04966, EC 1.3.1.9). Catalysed by enoyl-[acyl-carrier protein] reductase I: RSP_1256, fabI1, fabI. Alternatively: Tetradecanoyl-[acp] + NADP+ <=> trans-Tetradec-2-enoyl-[acp] + NADPH + H+ (R04967, EC 1.3.1.10). Catalysed by enoyl-[acyl-carrier protein] reductase I: RSP_1256, fabI1, fabI.
Step 25: Tetradecanoyl-[acp] + Malonyl-[acyl-carrier protein] <=> 3-Oxohexadecanoyl-[acp]. Tetradecanoyl-[acp] + Malonyl-[acyl-carrier protein] <=> 3-Oxohexadecanoyl-[acp] + CO2 + Acyl-carrier protein (R04968, EC 2.3.1.179, 2.3.1.41). Catalysed by 3-oxoacyl-[acyl-carrier-protein] synthase I: fabB, RSP_3468; 3-oxoacyl-[acyl-carrier-protein] synthase II: fabF.
Step 26: 3-Oxohexadecanoyl-[acp] <=> (3R)-3-Hydroxypalmitoyl-[acyl-carrier protein]. (3R)-3-Hydroxypalmitoyl-[acyl-carrier protein] + NADP+ <=> 3-Oxohexadecanoyl-[acp] + NADPH + H+ (R04543, EC 1.1.1.100). Catalysed by 3-oxoacyl-[acyl-carrier protein] reductase: RSP_0610, RSP_2371, fabG, fabG1, RSP_3062, RSP_3440.
Step 27: (3R)-3-Hydroxypalmitoyl-[acyl-carrier protein] <=> trans-Hexadec-2-enoyl-[acp]. (3R)-3-Hydroxypalmitoyl-[acyl-carrier protein] <=> trans-Hexadec-2-enoyl-[acp] + H2O (R04544, EC 4.2.1.59). Catalysed by 3-hydroxyacyl-[acyl-carrier protein] dehydratase / trans-2-decenoyl-[acyl-carrier protein] isomerase: fabA; 3-hydroxyacyl-[acyl-carrier-protein] dehydratase: fabZ.
Step 28: trans-Hexadec-2-enoyl-[acp] <=> Hexadecanoyl-[acp]. Hexadecanoyl-[acp] + NAD+ <=> trans-Hexadec-2-enoyl-[acp] + NADH + H+ (R04969, EC 1.3.1.9). Catalysed by enoyl-[acyl-carrier protein] reductase I: RSP_1256, fabI1, fabI. Alternatively: Hexadecanoyl-[acp] + NADP+ <=> trans-Hexadec-2-enoyl-[acp] + NADPH + H+ (R04970, EC 1.3.1.10). Catalysed by enoyl-[acyl-carrier protein] reductase I: RSP_1256, fabI1, fabI.

[Reaction sequence 2]
Step 1: Acetyl-CoA <=> Acetoacetyl-CoA. 2 Acetyl-CoA <=> CoA + Acetoacetyl-CoA (R00238, EC 2.3.1.9). Catalysed by acetyl-CoA C-acetyltransferase: RSP_0745, RSP_1354, RSP_2197, RSP_3184.
Step 2: Acetoacetyl-CoA <=> (R)-3-Hydroxybutanoyl-CoA. (R)-3-Hydroxybutanoyl-CoA + NADP+ <=> Acetoacetyl-CoA + NADPH + H+ (R01977, EC 1.1.1.36). Catalysed by acetoacetyl-CoA reductase: RSP_0747, RSP_3963.
Step 3: (R)-3-Hydroxybutanoyl-CoA <=> Crotonoyl-CoA. (R)-3-Hydroxybutanoyl-CoA <=> Crotonoyl-CoA + H2O (R03027, EC 4.2.1.55). Catalysed by 3-hydroxybutyryl-CoA dehydratase: RSP_2305.
Step 4: Crotonoyl-CoA <=> (2S)-Ethylmalonyl-CoA. (2S)-Ethylmalonyl-CoA + NADP+ <=> Crotonoyl-CoA + CO2 + NADPH + H+ (R09291, EC 1.3.1.85). Catalysed by crotonyl-CoA carboxylase/reductase: RSP_0960.
Step 5: (2S)-Ethylmalonyl-CoA <=> (2R)-Ethylmalonyl-CoA (R09979, EC 5.1.99.1). Catalysed by methylmalonyl-CoA/ethylmalonyl-CoA epimerase: RSP_0812.
Step 6: (2R)-Ethylmalonyl-CoA <=> (2S)-Methylsuccinyl-CoA (R09292, EC 5.4.99.63). Catalysed by ethylmalonyl-CoA mutase: MeaA (RSP_0961).
Step 7: (2S)-Methylsuccinyl-CoA <=> 2-Methylfumaryl-CoA. (2S)-Methylsuccinyl-CoA + Electron-transferring flavoprotein <=> 2-Methylfumaryl-CoA + Reduced electron-transferring flavoprotein (R09293, EC 1.3.8.12). Catalysed by (2S)-methylsuccinyl-CoA dehydrogenase: RSP_1679.
Step 8: 2-Methylfumaryl-CoA <=> L-erythro-3-Methylmalyl-CoA. L-erythro-3-Methylmalyl-CoA <=> 2-Methylfumaryl-CoA + H2O (R05076, EC 4.2.1.148). Catalysed by 2-methylfumaryl-CoA hydratase: RSP_0973.
Step 9: L-erythro-3-Methylmalyl-CoA <=> Propanoyl-CoA + Glyoxylate. Propanoyl-CoA + Glyoxylate <=> L-erythro-3-Methylmalyl-CoA (R00934, EC 4.1.3.24). Catalysed by malyl-CoA/(S)-citramalyl-CoA lyase: RSP_1771.
Step 10: Glyoxylate <=> L-Malyl-CoA. L-Malyl-CoA <=> Acetyl-CoA + Glyoxylate (R00473, EC 4.1.3.24). Catalysed by malyl-CoA/(S)-citramalyl-CoA lyase: RSP_1771.
Step 11: L-Malyl-CoA <=> (S)-Malate. L-Malyl-CoA + H2O <=> (S)-Malate + CoA (R10612, EC 3.1.2.30). Catalysed by (3S)-malyl-CoA thioesterase: RSP_0970.
Step 12: From the product of step 9: Propanoyl-CoA <=> (S)-Methylmalonyl-CoA. ATP + Propanoyl-CoA + HCO3- <=> ADP + Orthophosphate + (S)-Methylmalonyl-CoA (R01859, EC 6.4.1.3). Catalysed by propionyl-CoA carboxylase alpha subunit: pccA (RSP_2191); propionyl-CoA carboxylase beta subunit: pccB (RSP_2189).
Step 13: (S)-Methylmalonyl-CoA <=> (R)-Methylmalonyl-CoA. (R)-Methylmalonyl-CoA <=> (S)-Methylmalonyl-CoA (R02765, EC 5.1.99.1). Catalysed by methylmalonyl-CoA/ethylmalonyl-CoA epimerase: RSP_0812.
Step 14: (R)-Methylmalonyl-CoA <=> Succinyl-CoA (R00833, EC 5.4.99.2). Catalysed by methylmalonyl-CoA mutase: mcmA (RSP_2192).

[Reaction sequence 3]
Step 1: CO2 + D-Ribulose 1,5-bisphosphate <=> 3-Phospho-D-glycerate. D-Ribulose 1,5-bisphosphate + CO2 + H2O <=> 2 3-Phospho-D-glycerate (R00024, EC 4.1.1.39). Catalysed by ribulose-bisphosphate carboxylase large chain: cbbL (RSP_1282), rbpL (RSP_3271); ribulose-bisphosphate carboxylase small chain: cbbS (RSP_1281).
Step 2: 3-Phospho-D-glycerate <=> 3-Phospho-D-glyceroyl phosphate. ATP + 3-Phospho-D-glycerate <=> ADP + 3-Phospho-D-glyceroyl phosphate (R01512, EC 2.7.2.3). Catalysed by phosphoglycerate kinase: pgk (RSP_4044).
Step 3: 3-Phospho-D-glyceroyl phosphate <=> D-Glyceraldehyde 3-phosphate. D-Glyceraldehyde 3-phosphate + Orthophosphate + NAD+ <=> 3-Phospho-D-glyceroyl phosphate + NADH + H+ (R01061, EC 1.2.1.12). Catalysed by glyceraldehyde 3-phosphate dehydrogenase (phosphorylating): gapB (RSP_2959), gapB (RSP_3269).
Step 4: D-Glyceraldehyde 3-phosphate <=> Glycerone phosphate (R01015, EC 5.3.1.1). Catalysed by triosephosphate isomerase (TIM): cbbJ (RSP_1947).
Step 5: D-Glyceraldehyde 3-phosphate + Glycerone phosphate <=> D-Fructose 1,6-bisphosphate. D-Fructose 1,6-bisphosphate <=> Glycerone phosphate + D-Glyceraldehyde 3-phosphate (R01068, EC 4.1.2.13). Catalysed by fructose-bisphosphate aldolase, class II: cfxA (RSP_1283), cfxB (RSP_3270); fructose-bisphosphate aldolase, class I: fbaB (RSP_4045).
Step 6: D-Fructose 1,6-bisphosphate <=> D-Fructose 6-phosphate. D-Fructose 1,6-bisphosphate + H2O <=> D-Fructose 6-phosphate + Orthophosphate (R00762, EC 3.1.3.11). Catalysed by fructose-1,6-bisphosphatase I: cbbF1 (RSP_1285), fbpB (RSP_3266); fructose-1,6-bisphosphatase II / sedoheptulose-1,7-bisphosphatase: RSP_0404.
Step 7: D-Fructose 6-phosphate + D-Glyceraldehyde 3-phosphate <=> D-Erythrose 4-phosphate + D-Xylulose 5-phosphate (R01067, EC 2.2.1.1). Catalysed by transketolase: tktA (RSP_2956), tklB (RSP_3268).
Step 8: D-Erythrose 4-phosphate + Glycerone phosphate <=> Sedoheptulose 1,7-bisphosphate. Sedoheptulose 1,7-bisphosphate <=> Glycerone phosphate + D-Erythrose 4-phosphate (R01829, EC 4.1.2.13). Catalysed by fructose-bisphosphate aldolase, class II: cfxA, cfxB; fructose-bisphosphate aldolase, class I: fbaB.
Step 9: From the product of step 7: D-Erythrose 4-phosphate + D-Fructose 6-phosphate <=> Sedoheptulose 7-phosphate + D-Glyceraldehyde 3-phosphate. Sedoheptulose 7-phosphate + D-Glyceraldehyde 3-phosphate <=> D-Erythrose 4-phosphate + D-Fructose 6-phosphate (R08575, EC 2.2.1.2). Catalysed by transaldolase: RSP_0561.
Step 10: From the product of step 8: Sedoheptulose 1,7-bisphosphate <=> Sedoheptulose 7-phosphate. Sedoheptulose 1,7-bisphosphate + H2O <=> Sedoheptulose 7-phosphate + Orthophosphate (R01845, EC 3.1.3.11, 3.1.3.37). Catalysed by fructose-1,6-bisphosphatase II / sedoheptulose-1,7-bisphosphatase: RSP_0404.
Step 11: Sedoheptulose 7-phosphate + D-Glyceraldehyde 3-phosphate <=> D-Ribose 5-phosphate + D-Xylulose 5-phosphate (R01641, EC 2.2.1.1). Catalysed by transketolase: tktA, tklB.
Step 12: D-Ribose 5-phosphate <=> D-Ribulose 5-phosphate (R01056, EC 5.3.1.6). Catalysed by ribose 5-phosphate isomerase A: cbbI (RSP_0359).
Step 13: From the product of step 11: D-Xylulose 5-phosphate <=> D-Ribulose 5-phosphate. D-Ribulose 5-phosphate <=> D-Xylulose 5-phosphate (R01529, EC 5.1.3.1). Catalysed by ribulose-phosphate 3-epimerase: cbbE (RSP_2864).
Step 14: D-Ribulose 5-phosphate <=> D-Ribulose 1,5-bisphosphate. ATP + D-Ribulose 5-phosphate <=> ADP + D-Ribulose 1,5-bisphosphate (R01523, EC 2.7.1.19). Catalysed by phosphoribulokinase: prkA (RSP_1284), prkB (RSP_3267).

[Reaction sequence 4]
Step 1: Acetyl-CoA + Oxaloacetate <=> Citrate. Citrate + CoA <=> Acetyl-CoA + H2O + Oxaloacetate (R00351, EC 2.3.3.1). Catalysed by citrate synthase: gltA (RSP_1994).
Step 2: Citrate <=> Isocitrate. Citrate <=> cis-Aconitate + H2O (R01325, EC 4.2.1.3). Catalysed by aconitate hydratase A / 2-methylisocitrate dehydratase: RSP_1806. Then: Isocitrate <=> cis-Aconitate + H2O (R01900, EC 4.2.1.3). Catalysed by aconitate hydratase A / 2-methylisocitrate dehydratase: RSP_1806. Alternatively: Citrate <=> Isocitrate (R01324, EC 4.2.1.3). Catalysed by aconitate hydratase A / 2-methylisocitrate dehydratase: RSP_1806.
Step 3: Isocitrate <=> 2-Oxoglutarate. Isocitrate + NADP+ <=> Oxalosuccinate + NADPH + H+ (R01899, EC 1.1.1.42). Catalysed by isocitrate dehydrogenase: RSP_0446, icd (RSP_1559). Then: Oxalosuccinate <=> 2-Oxoglutarate + CO2 (R00268, EC 1.1.1.42). Catalysed by isocitrate dehydrogenase: RSP_0446, icd. Alternatively: Isocitrate + NADP+ <=> 2-Oxoglutarate + CO2 + NADPH + H+ (R00267, EC 1.1.1.42). Catalysed by isocitrate dehydrogenase: RSP_0446, icd.
Step 4: 2-Oxoglutarate + Enzyme N6-(lipoyl)lysine => [Dihydrolipoyllysine-residue succinyltransferase] S-succinyldihydrolipoyllysine. 2-Oxoglutarate + Thiamin diphosphate <=> 3-Carboxy-1-hydroxypropyl-ThPP + CO2 (R00621, EC 1.2.4.2). Catalysed by 2-oxoglutarate dehydrogenase E1 component: sucA (RSP_0965). Then: 3-Carboxy-1-hydroxypropyl-ThPP + Enzyme N6-(lipoyl)lysine <=> [Dihydrolipoyllysine-residue succinyltransferase] S-succinyldihydrolipoyllysine + Thiamin diphosphate (R03316, EC 1.2.4.2). Catalysed by 2-oxoglutarate dehydrogenase E1 component: sucA. Alternatively: 2-Oxoglutarate + Enzyme N6-(lipoyl)lysine <=> [Dihydrolipoyllysine-residue succinyltransferase] S-succinyldihydrolipoyllysine + CO2 (R01700, EC 1.2.4.2). Catalysed by 2-oxoglutarate dehydrogenase E1 component: sucA.
Step 5: [Dihydrolipoyllysine-residue succinyltransferase] S-succinyldihydrolipoyllysine => Succinyl-CoA + Enzyme N6-(dihydrolipoyl)lysine. Succinyl-CoA + Enzyme N6-(dihydrolipoyl)lysine <=> CoA + [Dihydrolipoyllysine-residue succinyltransferase] S-succinyldihydrolipoyllysine (R02570, EC 2.3.1.61). Catalysed by 2-oxoglutarate dehydrogenase E2 component (dihydrolipoamide succinyltransferase): sucB (RSP_0964).
Step 6: Enzyme N6-(dihydrolipoyl)lysine <=> Enzyme N6-(lipoyl)lysine. Enzyme N6-(dihydrolipoyl)lysine + NAD+ <=> Enzyme N6-(lipoyl)lysine + NADH + H+ (R07618, EC 1.8.1.4). Catalysed by dihydrolipoyl dehydrogenase: RSP_0962, RSP_2968.
Step 7: Succinyl-CoA <=> Succinate. ATP + Succinate + CoA <=> ADP + Orthophosphate + Succinyl-CoA (R00405, EC 6.2.1.5). Catalysed by succinyl-CoA synthetase alpha subunit: sucD (RSP_0966); succinyl-CoA synthetase beta subunit: sucC (RSP_0967). Alternatively: Succinyl-CoA + Acetate <=> Acetyl-CoA + Succinate (R10343, EC 2.8.3.18). Catalysed by succinyl-CoA:acetate CoA-transferase: RSP_0029.
Step 8: Succinate <=> Fumarate. Quinone + Succinate <=> Hydroquinone + Fumarate (R02164, EC 1.3.5.1). Catalysed by succinate dehydrogenase flavoprotein subunit: sdhA (RSP_0976); succinate dehydrogenase iron-sulfur subunit: sdhB (RSP_0979); succinate dehydrogenase cytochrome b subunit: RSP_0974; succinate dehydrogenase membrane anchor subunit: RSP_0975; succinate dehydrogenase flavoprotein subunit: sdhA (RSP_3147); succinate dehydrogenase iron-sulfur subunit: frdB (RSP_3150); succinate dehydrogenase subunit C: RSP_3149; succinate dehydrogenase subunit D: RSP_3148.
Step 9: Fumarate <=> (S)-Malate. (S)-Malate <=> Fumarate + H2O (R01082, EC 4.2.1.2). Catalysed by fumarate hydratase, class II: fumC (RSP_2138).
Step 10: (S)-Malate <=> Oxaloacetate. (S)-Malate + NAD+ <=> Oxaloacetate + NADH + H+ (R00342, EC 1.1.1.37). Catalysed by malate dehydrogenase: mdh (RSP_0968).

[Reaction sequence 5]
Step 1: Pyruvate <=> (S)-2-Acetolactate. (S)-2-Acetolactate + CO2 <=> 2 Pyruvate (R00226, EC 2.2.1.6). Catalysed by acetolactate synthase I/II/III large subunit: RSP_2637, RSP_3155; acetolactate synthase I/III small subunit: ilvH (RSP_2636).
Step 2: (S)-2-Acetolactate <=> 3-Hydroxy-3-methyl-2-oxobutanoic acid (R05071, EC 1.1.1.86). Catalysed by ketol-acid reductoisomerase: RSP_1865.
Step 3: 3-Hydroxy-3-methyl-2-oxobutanoic acid => (R)-2,3-Dihydroxy-3-methylbutanoate. (R)-2,3-Dihydroxy-3-methylbutanoate + NADP+ <=> 3-Hydroxy-3-methyl-2-oxobutanoic acid + NADPH + H+ (R04440, EC 1.1.1.86). Catalysed by ketol-acid reductoisomerase: RSP_1865.
* Alternative to steps 2-3: (S)-2-Acetolactate => (R)-2,3-Dihydroxy-3-methylbutanoate. (R)-2,3-Dihydroxy-3-methylbutanoate + NADP+ <=> (S)-2-Acetolactate + NADPH + H+ (R04439, EC 1.1.1.86). Catalysed by ketol-acid reductoisomerase: RSP_1865.
Step 4: (R)-2,3-Dihydroxy-3-methylbutanoate <=> 3-Methyl-2-oxobutanoic acid. (R)-2,3-Dihydroxy-3-methylbutanoate <=> 3-Methyl-2-oxobutanoic acid + H2O (R04441, EC 4.2.1.9). Catalysed by dihydroxy-acid dehydratase: ilvD (RSP_3074).
Step 5: 3-Methyl-2-oxobutanoic acid <=> L-Valine. L-Valine + 2-Oxoglutarate <=> 3-Methyl-2-oxobutanoic acid + L-Glutamate (R01214, EC 2.6.1.42). Catalysed by branched-chain amino acid aminotransferase: ilvE1 (RSP_1140), ilvE2 (RSP_1215), ilvE (RSP_2216).
Step 6: New starting compound: 2-Oxobutanoate <=> (S)-2-Aceto-2-hydroxybutanoate. Pyruvate + 2-Oxobutanoate <=> (S)-2-Aceto-2-hydroxybutanoate + CO2 (R08648, EC 2.2.1.6). Catalysed by acetolactate synthase I/II/III large subunit: RSP_2637, RSP_3155; acetolactate synthase I/III small subunit: ilvH.
Step 7: (S)-2-Aceto-2-hydroxybutanoate <=> (R)-3-Hydroxy-3-methyl-2-oxopentanoate (R05069, EC 1.1.1.86). Catalysed by ketol-acid reductoisomerase: RSP_1865.
Step 8: (R)-3-Hydroxy-3-methyl-2-oxopentanoate => (R)-2,3-Dihydroxy-3-methylpentanoate. (R)-2,3-Dihydroxy-3-methylpentanoate + NADP+ <=> (R)-3-Hydroxy-3-methyl-2-oxopentanoate + NADPH + H+ (R05068, EC 1.1.1.86). Catalysed by ketol-acid reductoisomerase: RSP_1865.
Step 9: (R)-2,3-Dihydroxy-3-methylpentanoate <=> (S)-3-Methyl-2-oxopentanoic acid. (R)-2,3-Dihydroxy-3-methylpentanoate <=> (S)-3-Methyl-2-oxopentanoic acid + H2O (R05070, EC 4.2.1.9). Catalysed by dihydroxy-acid dehydratase: ilvD.
Step 10: (S)-3-Methyl-2-oxopentanoic acid <=> L-Isoleucine. L-Isoleucine + 2-Oxoglutarate <=> (S)-3-Methyl-2-oxopentanoic acid + L-Glutamate (R02199, EC 2.6.1.42). Catalysed by branched-chain amino acid aminotransferase: ilvE1, ilvE2, ilvE.

[Reaction sequence 6]
Step 1: 5-Phospho-alpha-D-ribose 1-diphosphate + L-Glutamine <=> 5-Phosphoribosylamine. 5-Phosphoribosylamine + Diphosphate + L-Glutamate <=> L-Glutamine + 5-Phospho-alpha-D-ribose 1-diphosphate + H2O (R01072, EC 2.4.2.14). Catalysed by amidophosphoribosyltransferase: purF (RSP_2454).
Step 2: 5-Phosphoribosylamine <=> 5'-Phosphoribosylglycinamide. ATP + 5-Phosphoribosylamine + Glycine <=> ADP + Orthophosphate + 5'-Phosphoribosylglycinamide (R04144, EC 6.3.4.13). Catalysed by phosphoribosylamine---glycine ligase: PurD (RSP_1847).
Step 3: 5'-Phosphoribosylglycinamide <=> 5'-Phosphoribosyl-N-formylglycinamide. 10-Formyltetrahydrofolate + 5'-Phosphoribosylglycinamide <=> Tetrahydrofolate + 5'-Phosphoribosyl-N-formylglycinamide (R04325, EC 2.1.2.2). Catalysed by phosphoribosylglycinamide formyltransferase 1: RSP_1970.
Step 4: 5'-Phosphoribosyl-N-formylglycinamide <=> 2-(Formamido)-N1-(5'-phosphoribosyl)acetamidine. ATP + 5'-Phosphoribosyl-N-formylglycinamide + L-Glutamine + H2O <=> ADP + Orthophosphate + 2-(Formamido)-N1-(5'-phosphoribosyl)acetamidine + L-Glutamate (R04463, EC 6.3.5.3). Catalysed by phosphoribosylformylglycinamidine synthase subunit PurS: purS (RSP_2127); phosphoribosylformylglycinamidine synthase subunit PurQ / glutaminase: purQ (RSP_2128); phosphoribosylformylglycinamidine synthase subunit PurL: purL (RSP_2951).
Step 5: 2-(Formamido)-N1-(5'-phosphoribosyl)acetamidine <=> Aminoimidazole ribotide. ATP + 2-(Formamido)-N1-(5'-phosphoribosyl)acetamidine <=> ADP + Orthophosphate + Aminoimidazole ribotide (R04208, EC 6.3.3.1). Catalysed by phosphoribosylformylglycinamidine cyclo-ligase: purM (RSP_1969).
Step 6: Aminoimidazole ribotide <=> 5-Carboxyamino-1-(5-phospho-D-ribosyl)imidazole. ATP + Aminoimidazole ribotide + HCO3- <=> ADP + Orthophosphate + 5-Carboxyamino-1-(5-phospho-D-ribosyl)imidazole (R07404, EC 6.3.4.18). Catalysed by 5-(carboxyamino)imidazole ribonucleotide synthase: purK (RSP_1570).
Step 7: 5-Carboxyamino-1-(5-phospho-D-ribosyl)imidazole <=> 1-(5-Phospho-D-ribosyl)-5-amino-4-imidazolecarboxylate (R07405, EC 5.4.99.18). Catalysed by 5-(carboxyamino)imidazole ribonucleotide mutase: purE (RSP_1571).
Step 8: 1-(5-Phospho-D-ribosyl)-5-amino-4-imidazolecarboxylate <=> 1-(5'-Phosphoribosyl)-5-amino-4-(N-succinocarboxamide)-imidazole. ATP + 1-(5-Phospho-D-ribosyl)-5-amino-4-imidazolecarboxylate + L-Aspartate <=> ADP + Orthophosphate + 1-(5'-Phosphoribosyl)-5-amino-4-(N-succinocarboxamide)-imidazole (R04591, EC 6.3.2.6). Catalysed by phosphoribosylaminoimidazole-succinocarboxamide synthase: purC (RSP_2126), purC1 (RSP_2258).
Step 9: 1-(5'-Phosphoribosyl)-5-amino-4-(N-succinocarboxamide)-imidazole <=> 1-(5'-Phosphoribosyl)-5-amino-4-imidazolecarboxamide. 1-(5'-Phosphoribosyl)-5-amino-4-(N-succinocarboxamide)-imidazole <=> Fumarate + 1-(5'-Phosphoribosyl)-5-amino-4-imidazolecarboxamide (R04559, EC 4.3.2.2). Catalysed by adenylosuccinate lyase: purB (RSP_2221).
Step 10: 1-(5'-Phosphoribosyl)-5-amino-4-imidazolecarboxamide <=> 1-(5'-Phosphoribosyl)-5-formamido-4-imidazolecarboxamide. 10-Formyltetrahydrofolate + 1-(5'-Phosphoribosyl)-5-amino-4-imidazolecarboxamide <=> Tetrahydrofolate + 1-(5'-Phosphoribosyl)-5-formamido-4-imidazolecarboxamide (R04560, EC 2.1.2.3). Catalysed by phosphoribosylaminoimidazolecarboxamide formyltransferase / IMP cyclohydrolase: purH (RSP_1100).
Step 11: 1-(5'-Phosphoribosyl)-5-formamido-4-imidazolecarboxamide <=> IMP. IMP + H2O <=> 1-(5'-Phosphoribosyl)-5-formamido-4-imidazolecarboxamide (R01127, EC 3.5.4.10). Catalysed by phosphoribosylaminoimidazolecarboxamide formyltransferase / IMP cyclohydrolase: purH.

[Reaction sequence 7]
Step 1: 5-Phospho-alpha-D-ribose 1-diphosphate <=> 1-(5-Phospho-D-ribosyl)-ATP. 1-(5-Phospho-D-ribosyl)-ATP + Diphosphate <=> ATP + 5-Phospho-alpha-D-ribose 1-diphosphate (R01071, EC 2.4.2.17). Catalysed by ATP phosphoribosyltransferase: hisG (RSP_3549); ATP phosphoribosyltransferase regulatory subunit: RSP_3550.
Step 2: 1-(5-Phospho-D-ribosyl)-ATP <=> Phosphoribosyl-AMP. 1-(5-Phospho-D-ribosyl)-ATP + H2O <=> Phosphoribosyl-AMP + Diphosphate (R04035, EC 3.6.1.31). Catalysed by phosphoribosyl-ATP pyrophosphohydrolase: hisE (RSP_2241).
Step 3: Phosphoribosyl-AMP <=> 5-(5-Phospho-D-ribosylaminoformimino)-1-(5-phosphoribosyl)-imidazole-4-carboxamide. Phosphoribosyl-AMP + H2O <=> 5-(5-Phospho-D-ribosylaminoformimino)-1-(5-phosphoribosyl)-imidazole-4-carboxamide (R04037, EC 3.5.4.19). Catalysed by phosphoribosyl-AMP cyclohydrolase: hisI (RSP_2627).

Name of this pathway: Metabolic pathways - Cereibacter sphaeroides 2.4.1
KEGG pathway rsp01100
Class: Pathway map
